Published model iMM1415: Threonine and Lysine Metabolism
Organism: Mus musculus
1 reaction and 1 gene.
The model file names no subsystems; reactions are grouped by the subsystem or pathway that their identifiers have in BiGG, VMH, KEGG or MetaCyc, so a group may be only a fragment of its pathway.

- H2O + O-Phospho-L-homoserine -> Phosphate + L-Threonine in the cytosol. Threonine synthase (EC 4.2.3.1), encoded by Thnsl1.